One subsystem of Model Exported from COBRA Toolbox (h-escoffier/MetabolicMediaLibrary), a genome-scale metabolic model of Homo sapiens: 9 reactions and 10 genes.

- H2O + FAD => 2 H+ + Flavin Mononucleotide + AMP in the cytoplasm. FAD Diphosphatase (EC 3.6.1.9), encoded by ENPP1 or ENPP3. PMID 1315502.
- H2O + Flavin Mononucleotide => Orthophosphate + Riboflavin in the cytoplasm. Acid Phosphatase (FMN) (EC 3.1.3.2), encoded by ACP1 or ACP1 or ACP1 or ACP3 or ACP6 or ACP5. PMID 8522318.
- ATP + Riboflavin => H+ + ADP + Flavin Mononucleotide in the cytoplasm. Riboflavin Kinase (EC 2.7.1.26), encoded by RFK.
- H+ + ATP + Flavin Mononucleotide => Diphosphate + FAD in the cytoplasm. FMN Adenylyltransferase (EC 2.7.7.2), encoded by FLAD1 or FLAD1. PMID 16643857, 17049878.
- H+ + NADH + FAD <=> NAD+ + FADH2 in the cytoplasm. RE3347C (EC 1.5.1.29), no gene assigned. PMID 10620517.
- H2O + FAD => 2 H+ + AMP + Flavin Mononucleotide in the extracellular. FAD Diphosphatase (EC 3.6.1.18, 3.6.1.9), encoded by ENPP1.
- Oxygen + 4 H+ + 4 Iron (Fe2+) => 2 H2O + 4 Iron (Fe3+) in the cytoplasm. Ferroxidase (EC 1.16.3.1), encoded by HEPH.
- H2O + Nicotinamide Ribotide => Orthophosphate + N-Ribosylnicotinamide in the cytoplasm. 5-Nucleotidase (dTMP) (EC 3.1.3.35, 3.1.3.5, 3.1.3.89), no gene assigned. PMID 21749716. taken from RBC model
- H+ + NADPH + FAD => NADP+ + FADH2 in the cytoplasm. FADH2:NADP+ Oxidoreductase (EC 1.5.1.30), encoded by BLVRB. PMID 10620517.

Subsystem: Vitamin B2 metabolism